Gut microbiome atlas model msp_0392: Sulfur metabolism
Organism: Firmicutes bacterium CAG:238 (metagenomic species pangenome msp_0392)
3 reactions.
The model file names no subsystems; reactions are grouped by the subsystem or pathway that their identifiers have in BiGG, VMH, KEGG or MetaCyc, so a group may be only a fragment of its pathway.

1. 3'-Phospho-5'-adenylyl sulfate 3'(2')-phosphohydrolase, EC 3.1.3.7
   H2O + 3-phosphoadenylylsulfate => Phosphate + H+ + APS  (cytosol)

2. Sulfur:oxygen oxidoreductase, EC 1.13.11.18
   H2O + O2 + S => H+ + Sulfite  (cytosol)

3. Sulfite:oxygen oxidoreductase, EC 1.8.3.1
   H2O + O2 + Sulfite => H2O2 + Sulfate + H+  (cytosol)